AGORA2 Propionibacterium avidum 44067: genome-scale metabolic model of Propionibacterium avidum 44067 (version 2.01)
AGORA2 reconstructs the metabolism of human-associated microbes: drafts from KBase/ModelSEED refined with the DEMETER pipeline (Heinken et al. 2023, PMID 36658342).

The model has 2038 reactions, 1743 metabolites and 829 genes. Metabolites by compartment: cytoplasm 1292, extracellular 451.
Reactions are grouped by the subsystem they have in other AGORA2 strains.

Subsystems (reactions, genes):
- Exchange/demand reaction: 464, 102
- Transport, extracellular: 456, 115
- Drug metabolism: 168, 2
- Glycerophospholipid metabolism: 131, 23
- Fatty acid synthesis: 105, 7
- Nucleotide interconversion: 67, 33
- Cell wall biosynthesis: 39, 20
- Folate metabolism: 30, 24
- Valine, leucine, and isoleucine metabolism: 29, 18
- Vitamin B12 metabolism: 28, 30
- Glycolysis/gluconeogenesis: 25, 31
- Citric acid cycle: 22, 25
- Arginine and proline metabolism: 20, 20
- Ubiquinone and other terpenoid-quinone biosynthesis: 19, 11
- NAD metabolism: 19, 18
- Methionine and cysteine metabolism: 18, 23
- Peptide metabolism: 18, 7
- Starch and sucrose metabolism: 18, 17
- Glycine, serine, alanine, and threonine metabolism: 18, 24
- Pentose phosphate pathway: 18, 24
- Pyruvate metabolism: 16, 17
- Histidine metabolism: 16, 15
- Respiration: 15, 40
- Pyrimidine catabolism: 15, 11
- Aminosugar metabolism: 14, 14
- Vitamin B2 metabolism: 13, 10
- Terpenoid backbone biosynthesis: 13, 7
- Purine catabolism: 11, 8
- Pentose and glucuronate interconversions: 11, 16
- Purine synthesis: 11, 11
- Phenylalanine metabolism: 11, 11
- CoA synthesis: 10, 11
- Propanoate metabolism: 10, 9
- Heme synthesis: 10, 11
- Lysine metabolism: 9, 10
- Tryptophan metabolism: 9, 13
- Fructose and mannose metabolism: 9, 9
- Vitamin B6 metabolism: 8, 7
- Pyrimidine synthesis: 8, 12
- Thiamine metabolism: 8, 13
- Alanine and aspartate metabolism: 7, 7
- Galactose metabolism: 7, 8
- Glutamate metabolism: 7, 11
- Urea cycle: 6, 6
- Biotin metabolism: 6, 5
- Transport: 6, 1
- Unassigned: 5, 3
- Tyrosine metabolism: 4, 6
- Nucleotide salvage pathway: 4, 5
- Reactions with no subsystem: 4, 1
- Cholesterol metabolism: 3, 2
- Lipopolysaccharide biosynthesis: 3, 3
- Beta-alanine metabolism: 2, 2
- Fatty acid oxidation: 2, 3
- Butanoate metabolism: 2, 1
- Glutathione metabolism: 2, 7
- Plant polysaccharide degradation: 2, 4
- Oxidative phosphorylation: 2, 5
- Nucleotide sugar metabolism: 2, 2
- tRNA Charging: 2, 2
- Miscellaneous: 2, 2
- Squalene and cholesterol synthesis: 2, 2
- Nitrogen metabolism: 2, 2
- Bile acid synthesis: 2, 3
- ROS detoxification: 2, 3
- Sulfur metabolism: 2, 2
- Heparan sulfate degradation: 1, 1
- Ascorbate and aldarate metabolism: 1, 1
- Tetrahydrobiopterin metabolism: 1, 1
- O-glycan degradation: 1, 1
- Benzoate degradation: 1, 1
- Vitamin A metabolism: 1, 2
- Steroid metabolism: 1, 2
- Others: 1, 1
- CoA catabolism: 1, 2

Biomass reaction biomass457: 0.0030965 10-Formyltetrahydrofolate + 0.0030965 2-Demethylmenaquinone 8 + 0.0030965 5-Methyltetrahydrofolate + 0.0030965 acyl carrier protein + 0.025011 Peptidoglycan polymer (n subunits) + 0.0030965 Adenosylcobalamin + 0.42793 L-alanine + 0.0030965 S-Adenosyl-L-methionine + 0.2467 L-arginine + 0.20083 L-asparagine + 0.20083 L-aspartate + 40.1102 ATP + 0.0030965 calcium(2+) + 0.0030965 Chloride + 0.010648 cardiolipin (tetraoctadecanoyl, n-C18:0) + 0.010648 cardiolipin (14-methyl-hexadecanoyl, anteiso-C17) + 0.010648 cardiolipin (15-methyl-hexadecanoyl, iso-C17) + 0.0030965 Coenzyme A + 0.0030965 Co2+ + 0.084104 CTP + 0.0030965 Cu2+ + 0.076146 L-cysteine + 0.011699 dATP + 0.020338 dCTP + 0.020338 dGTP + DNA replication + 0.011699 dTTP + 0.0030965 Flavin adenine dinucleotide oxidized + 0.0030965 Fe2+ + 0.0030965 Fe3+ + 0.21909 L-glutamine + 0.21909 L-glutamate + 0.50987 Glycine + 0.001806 glycerol teichoic acid (n=45), linked, unsubstituted + 0.001806 glycerol teichoic acid (n=45), linked, D-ala substituted + 0.001806 glycerol teichoic acid (n=45), linked, glucose substituted + 0.0030965 Reduced glutathione + 0.13541 GTP + 35.5403 Water + 0.079264 L-histidine + 0.2418 L-isoleucine + 0.0030965 potassium + 0.37539 L-leucine + 0.28544 L-lysine + 0.1278 L-methionine + 0.0030965 magnesium + 0.0030965 Mn2+ + 0.0030965 Menaquinone 8 + 0.0030965 Nicotinamide adenine dinucleotide + 0.0030965 Nicotinamide adenine dinucleotide phosphate + 0.010648 phosphatidylethanolamine (dioctadecanoyl, n-C18:0) + 0.010648 Phosphatidylethanolamine (14-methyl-hexadecanoyl, anteiso-C17) + 0.010648 Phosphatidylethanolamine (15-methyl-hexadecanoyl, iso-C17) + 0.010648 Phosphatidylglycerol (dioctadecanoyl, n-C18:0) + 0.010648 Phosphatidylglycerol (14-methyl-hexadecanoyl, anteiso-C17) + 0.010648 Phosphatidylglycerol (15-methyl-hexadecanoyl, iso-C17) + 0.15452 L-phenylalanine + 0.0030965 Protoheme + 0.18435 L-proline + Protein biosynthesis + 0.0030965 Putrescine + 0.0030965 Pyridoxal 5-phosphate + 0.0030965 Ubiquinone-8 + 0.0030965 Riboflavin + RNA transcription + 0.17946 L-serine + 0.0030965 Siroheme + 0.0030965 sulfate + 0.0030965 Spermidine + 0.001885 minor teichoic acid (acetylgalactosamine glucose phosphate, n=30) + 0.0030965 5,6,7,8-Tetrahydrofolate + 0.0030965 Thiamine diphosphate + 0.21107 L-threonine + 0.047202 L-tryptophan + 0.12068 L-tyrosine + 0.025011 Undecaprenyl diphosphate + 0.001806 UDP-D-glucuronate + 0.090832 UTP + 0.35223 L-valine + 0.0030965 Zinc => 0.025011 Peptidoglycan polymer (n-1 subunits) + 40 ADP + 0.0030965 apoprotein + Produced biomass + 0.0030965 Cobinamide + 0.0030965 5,6-Dimethylbenzimidazole + 40 proton + 39.9969 hydrogenphosphate + 0.48459 Diphosphate